Fructose and mannose metabolism - Bacillus sp. B25(2016b)
KEGG pathway babz00051
Organism: Bacillus sp. B25(2016b) (Prokaryotes > Bacteria > Bacilli > Bacillus)
Genes are placed on KEGG's reference pathway by orthology. The organism may not use every step.
Only part of this genome's gene assignments is listed here.
Class: Metabolism > Carbohydrate metabolism

Reactions:
  D-Fructose 1,6-bisphosphate => D-Fructose 6-phosphate. D-Fructose 1,6-bisphosphate + H2O <=> D-Fructose 6-phosphate + Orthophosphate (R00762, EC 3.1.3.11). Catalysed by fructose-1,6-bisphosphatase II: BAQ53_23235.
